# Nitrogen metabolism - Salmonella enterica subsp. enterica serovar Enteritidis EC20090332
KEGG pathway senv00910
Organism: Salmonella enterica subsp. enterica serovar Enteritidis EC20090332 (Prokaryotes > Bacteria > Enterobacteria > Salmonella)
The steps and any description are KEGG's general ones. This genome's genes are matched to them by orthology.
Class: Metabolism > Energy metabolism

## Dissimilatory nitrate reduction, nitrate => ammonia (module M00530, complete in this genome)
1. Nitrate => Nitrite. Nitrite + Acceptor + H2O <=> Nitrate + Reduced acceptor (R00798, EC 1.7.99.-). Catalysed by nitrate reductase / nitrite oxidoreductase, alpha subunit: narZ (AU39_06535), narZ (AU39_07640); nitrate reductase / nitrite oxidoreductase, beta subunit: narH (AU39_06540), narH (AU39_07635); nitrate reductase gamma subunit: narI (AU39_06550), narI (AU39_07625); nitrate reductase (cytochrome): AU39_11345; nitrate reductase (cytochrome), electron transfer subunit: napB (AU39_11330). Alternatively: Nitrate + Hydroquinone <=> Nitrite + Quinone + H2O (R09497, EC 1.7.5.1). Catalysed by nitrate reductase / nitrite oxidoreductase, alpha subunit: narZ; nitrate reductase / nitrite oxidoreductase, beta subunit: narH; nitrate reductase gamma subunit: narI. Alternatively: 2 Ferrocytochrome + Nitrate <=> 2 Ferricytochrome + Nitrite + H2O (R03071, EC 1.9.6.1). Catalysed by nitrate reductase (cytochrome): AU39_11345.
2. Nitrite => Ammonia. Ammonia + 3 NAD+ + 2 H2O <=> Nitrite + 3 NADH + 3 H+ (R00787, EC 1.7.1.15). Catalysed by nitrite reductase (NADH) large subunit: AU39_17040; nitrite reductase (NADH) small subunit: nirD (AU39_17045). Alternatively: Ammonia + 2 H2O + 6 Ferricytochrome c <=> Nitrite + 6 Ferrocytochrome c + 6 H+ (R05712, EC 1.7.2.2). Catalysed by nitrite reductase (cytochrome c-552): nrfA (AU39_20945).

## Further reactions
Carbamoyl phosphate => Carbamate. ATP + Carbamate <=> ADP + Carbamoyl phosphate (R01395, EC 2.7.2.2). Catalysed by carbamate kinase: AU39_02615, AU39_21795.
Ammonia => L-Glutamine. ATP + L-Glutamate + Ammonia <=> ADP + Orthophosphate + L-Glutamine (R00253, EC 6.3.1.2). Catalysed by glutamine synthetase: glnA (AU39_19655).
L-Glutamate <=> Ammonia. L-Glutamate + NAD+ + H2O <=> 2-Oxoglutarate + Ammonia + NADH + H+ (R00243, EC 1.4.1.3). Catalysed by glutamate dehydrogenase (NAD(P)+): AU39_06375.
L-Glutamate <=> Ammonia. L-Glutamate + NADP+ + H2O <=> 2-Oxoglutarate + Ammonia + NADPH + H+ (R00248, EC 1.4.1.13, 1.4.1.3, 1.4.1.4). Catalysed by glutamate dehydrogenase (NAD(P)+): AU39_06375; glutamate dehydrogenase (NADP+): AU39_09035; glutamate synthase (NADPH) large chain: gltB (AU39_16320); glutamate synthase (NADPH) small chain: AU39_16325.
L-Glutamine => L-Glutamate. 2 L-Glutamate + NADP+ <=> L-Glutamine + 2-Oxoglutarate + NADPH + H+ (R00114, EC 1.4.1.13). Catalysed by glutamate synthase (NADPH) large chain: gltB; glutamate synthase (NADPH) small chain: AU39_16325.
CO2 => HCO3-. HCO3- + H+ <=> CO2 + H2O (R10092, EC 4.2.1.1). Catalysed by carbonic anhydrase: AU39_00875.
Hydroxylamine => Ammonia. Ammonia + NAD+ + H2O <=> Hydroxylamine + NADH + H+ (R00143, EC 1.7.99.1). Catalysed by hydroxylamine reductase: AU39_04375.

## Other genes on the map
AU39_06530: nitrate/nitrite transporter NarK [K02575]
AU39_07645: nitrate/nitrite transporter NarK [K02575]

## Modules complete in this genome
Dissimilatory nitrate reduction, nitrate => ammonia (M00530)
